A KEGG organism pathway
Organism: Metallosphaera sedula Ron 12/II (Prokaryotes > Archaea > Thermoproteota > Metallosphaera) (part 2 of 2)
Derived from the reference map by orthology, which does not show that the pathway is active here.

Further reactions:
* trans-Cinnamate <=> cis-3-(3-Carboxyethenyl)-3,5-cyclohexadiene-1,2-diol. trans-Cinnamate + Oxygen + NADH + H+ <=> cis-3-(3-Carboxyethenyl)-3,5-cyclohexadiene-1,2-diol + NAD+ (R06783, EC 1.14.12.19). Catalysed by 3-phenylpropionate/trans-cinnamate dioxygenase ferredoxin reductase component: DFR88_04165.
* Phenylacetic acid <=> Phenylacetyl-CoA. ATP + Phenylacetic acid + CoA <=> AMP + Diphosphate + Phenylacetyl-CoA (R02539, EC 6.2.1.30). Catalysed by phenylacetate-CoA ligase: DFR88_04665.
* 2-(1,2-Epoxy-1,2-dihydrophenyl)acetyl-CoA <=> 2-Oxepin-2(3H)-ylideneacetyl-CoA (R09837, EC 5.3.3.18). Catalysed by 2-(1,2-epoxy-1,2-dihydrophenyl)acetyl-CoA isomerase: DFR88_04680.
* 3-Oxo-5,6-dehydrosuberyl-CoA <=> 5-Carboxy-2-pentenoyl-CoA. 3-Oxo-5,6-dehydrosuberyl-CoA + CoA <=> 5-Carboxy-2-pentenoyl-CoA + Acetyl-CoA (R09839, EC 2.3.1.223). Catalysed by 2-(1,2-epoxy-1,2-dihydrophenyl)acetyl-CoA isomerase: DFR88_04680.
* 5-Carboxy-2-pentenoyl-CoA <=> (3S)-3-Hydroxyadipyl-CoA. 5-Carboxy-2-pentenoyl-CoA + H2O <=> (3S)-3-Hydroxyadipyl-CoA (R06942, EC 4.2.1.17). Catalysed by enoyl-CoA hydratase: DFR88_04685.
* Coenzyme M 7-mercaptoheptanoylthreonine-phosphate heterodisulfide <=> Coenzyme B + Coenzyme M. Coenzyme B + Coenzyme M + 2 Oxidized ferredoxin <=> Coenzyme M 7-mercaptoheptanoylthreonine-phosphate heterodisulfide + 2 Reduced ferredoxin + 2 H+ (R11931, EC 1.8.7.3). Catalysed by heterodisulfide reductase subunit A2: DFR88_10575; heterodisulfide reductase subunit B2: DFR88_10570, DFR88_10590; heterodisulfide reductase subunit C2: DFR88_10565, DFR88_10585.
* Coenzyme M 7-mercaptoheptanoylthreonine-phosphate heterodisulfide <=> Coenzyme B + Coenzyme M. Coenzyme B + Coenzyme M + 2 Coenzyme F420 + 2 Reduced ferredoxin + 2 H+ <=> Coenzyme M 7-mercaptoheptanoylthreonine-phosphate heterodisulfide + 2 Reduced coenzyme F420 + 2 Oxidized ferredoxin (R11928, EC 1.8.98.4). Catalysed by heterodisulfide reductase subunit A2: DFR88_10575; heterodisulfide reductase subunit B2: DFR88_10570, DFR88_10590; heterodisulfide reductase subunit C2: DFR88_10565, DFR88_10585.
* Coenzyme M 7-mercaptoheptanoylthreonine-phosphate heterodisulfide <=> Coenzyme B + Coenzyme M. Coenzyme B + Coenzyme M + 2 Reduced ferredoxin + 2 H+ <=> Coenzyme M 7-mercaptoheptanoylthreonine-phosphate heterodisulfide + 2 Oxidized ferredoxin + 2 Hydrogen (R11943, EC 1.8.98.5). Catalysed by heterodisulfide reductase subunit A2: DFR88_10575; heterodisulfide reductase subunit B2: DFR88_10570, DFR88_10590; heterodisulfide reductase subunit C2: DFR88_10565, DFR88_10585.
* Coenzyme M 7-mercaptoheptanoylthreonine-phosphate heterodisulfide <=> Coenzyme B + Coenzyme M. Coenzyme B + Coenzyme M + 2 Reduced ferredoxin + 2 CO2 + 2 H+ <=> Coenzyme M 7-mercaptoheptanoylthreonine-phosphate heterodisulfide + 2 Oxidized ferredoxin + 2 Formate (R11944, EC 1.8.98.6). Catalysed by heterodisulfide reductase subunit A2: DFR88_10575; heterodisulfide reductase subunit B2: DFR88_10570, DFR88_10590; heterodisulfide reductase subunit C2: DFR88_10565, DFR88_10585.
* Acetate <=> Acetyl-CoA. ATP + Acetate + CoA <=> AMP + Diphosphate + Acetyl-CoA (R00235, EC 6.2.1.1). Catalysed by acetyl-CoA synthetase: DFR88_05280, acs (DFR88_11560), DFR88_11870.
* (2R)-3-Sulfolactate <=> 3-Sulfopyruvate. (2R)-3-Sulfolactate + NAD+ <=> 3-Sulfopyruvate + NADH + H+ (R07136, EC 1.1.1.37). Catalysed by malate dehydrogenase: DFR88_04310.
* L-Aspartate <=> 4-Phospho-L-aspartate. ATP + L-Aspartate <=> ADP + 4-Phospho-L-aspartate (R00480, EC 2.7.2.4). Catalysed by aspartate kinase: DFR88_09745.
* 4-Phospho-L-aspartate <=> L-Aspartate 4-semialdehyde. L-Aspartate 4-semialdehyde + Orthophosphate + NADP+ <=> 4-Phospho-L-aspartate + NADPH + H+ (R02291, EC 1.2.1.11). Catalysed by aspartate-semialdehyde dehydrogenase: asd (DFR88_09740).
* 2-Oxo-2,3-dihydrofuran-5-acetate <=> 3-Oxoadipate. 2-Oxo-2,3-dihydrofuran-5-acetate + H2O <=> 3-Oxoadipate (R02991, EC 3.1.1.24). Catalysed by 3-oxoadipate enol-lactonase: DFR88_07545.
* Acetate <=> Acetyl-CoA. ATP + Acetate + CoA <=> ADP + Acetyl-CoA + Orthophosphate (R00229, EC 6.2.1.13). Catalysed by acetate---CoA ligase (ADP-forming): DFR88_11320.
* Glycolate <=> Glyoxylate. Glycolate + Oxygen <=> Glyoxylate + Hydrogen peroxide (R00475, EC 1.1.3.15). Catalysed by glycolate dehydrogenase FAD-linked subunit: DFR88_00935, DFR88_03825, DFR88_04405; glycolate dehydrogenase FAD-binding subunit: DFR88_03830; glycolate dehydrogenase iron-sulfur subunit: DFR88_03820.
* Glycolate <=> Glyoxylate. Glycolate + Acceptor <=> Glyoxylate + Reduced acceptor (R00476, EC 1.1.99.14). Catalysed by glycolate dehydrogenase FAD-linked subunit: DFR88_00935, DFR88_03825, DFR88_04405; glycolate dehydrogenase FAD-binding subunit: DFR88_03830; glycolate dehydrogenase iron-sulfur subunit: DFR88_03820.
* Glycolate <=> Glyoxylate. Glycolate + NAD+ <=> Glyoxylate + NADH + H+ (R00717, EC 1.1.1.26). Catalysed by glyoxylate reductase: DFR88_05335.
* Succinate <=> Succinyl-CoA. Succinyl-CoA + Acetate <=> Acetyl-CoA + Succinate (R10343, EC 2.8.3.18). Catalysed by succinyl-CoA:acetate CoA-transferase: DFR88_00420.
* (S)-Malate <=> Glyoxylate. (S)-Malate + CoA <=> Acetyl-CoA + H2O + Glyoxylate (R00472, EC 2.3.3.9). Catalysed by malate synthase: DFR88_01310.
* Pyruvate <=> Phosphoenolpyruvate. ATP + Pyruvate <=> ADP + Phosphoenolpyruvate (R00200, EC 2.7.1.40). Catalysed by pyruvate kinase: pyk (DFR88_11255).
* Pyruvate <=> Acetyl-CoA. Pyruvate + CoA + NAD+ <=> Acetyl-CoA + CO2 + NADH + H+ (R00209, EC 1.2.1.104). Catalysed by dihydrolipoyl dehydrogenase: DFR88_01065, DFR88_08125, DFR88_08320, DFR88_10545.
* Oxaloacetate <=> Phosphoenolpyruvate. GTP + Oxaloacetate <=> GDP + Phosphoenolpyruvate + CO2 (R00431, EC 4.1.1.32). Catalysed by phosphoenolpyruvate carboxykinase (GTP): DFR88_11050.
* Oxaloacetate <=> Phosphoenolpyruvate. ITP + Oxaloacetate <=> IDP + Phosphoenolpyruvate + CO2 (R00726, EC 4.1.1.32). Catalysed by phosphoenolpyruvate carboxykinase (GTP): DFR88_11050.
* L-Glutamate <=> 2-Oxoglutarate. L-Glutamate + NAD+ + H2O <=> 2-Oxoglutarate + Ammonia + NADH + H+ (R00243, EC 1.4.1.3). Catalysed by glutamate dehydrogenase (NAD(P)+): DFR88_07785.
* 2-Oxoglutarate <=> Succinyl-CoA. 2-Oxoglutarate + CoA + NAD+ <=> Succinyl-CoA + CO2 + NADH + H+ (R08549, EC 1.2.1.105). Catalysed by dihydrolipoyl dehydrogenase: DFR88_01065, DFR88_08125, DFR88_08320, DFR88_10545.
* 4-Aminobutanoate <=> Succinate semialdehyde. 4-Aminobutanoate + 2-Oxoglutarate <=> Succinate semialdehyde + L-Glutamate (R01648, EC 2.6.1.19). Catalysed by 4-aminobutyrate aminotransferase: DFR88_05240.
* L-Glutamate <=> L-Glutamyl-tRNA(Glu). tRNA(Glu) + L-Glutamate + ATP <=> L-Glutamyl-tRNA(Glu) + Diphosphate + AMP (R05578, EC 6.1.1.17). Catalysed by glutamyl-tRNA synthetase: DFR88_07495.
* L-Glutamyl-tRNA(Glu) <=> (S)-4-Amino-5-oxopentanoate. L-Glutamyl-tRNA(Glu) + NADPH + H+ <=> (S)-4-Amino-5-oxopentanoate + tRNA(Glu) + NADP+ (R04109, EC 1.2.1.70). Catalysed by glutamyl-tRNA reductase: DFR88_05550.
* (S)-4-Amino-5-oxopentanoate <=> 5-Aminolevulinate. 5-Aminolevulinate <=> (S)-4-Amino-5-oxopentanoate (R02272, EC 5.4.3.8). Catalysed by glutamate-1-semialdehyde 2,1-aminomutase: hemL (DFR88_05540).
* 5-Aminolevulinate <=> Porphobilinogen. 2 5-Aminolevulinate <=> Porphobilinogen + 2 H2O (R00036, EC 4.2.1.24). Catalysed by porphobilinogen synthase: DFR88_05545.
* Porphobilinogen <=> Hydroxymethylbilane. 4 Porphobilinogen + H2O <=> Hydroxymethylbilane + 4 Ammonia (R00084, EC 2.5.1.61). Catalysed by hydroxymethylbilane synthase: DFR88_05535.
* Hydroxymethylbilane <=> Uroporphyrinogen III. Hydroxymethylbilane <=> Uroporphyrinogen III + H2O (R03165, EC 4.2.1.75). Catalysed by uroporphyrinogen-III synthase: DFR88_05530.
* Uroporphyrinogen III <=> Precorrin 2. 2 S-Adenosyl-L-methionine + Uroporphyrinogen III <=> 2 S-Adenosyl-L-homocysteine + Precorrin 2 (R03194, EC 2.1.1.107). Catalysed by uroporphyrin-III C-methyltransferase: DFR88_01715, cobA (DFR88_03545).
* 3-Phospho-D-glycerate <=> 3-Phosphonooxypyruvate. 3-Phospho-D-glycerate + NAD+ <=> 3-Phosphonooxypyruvate + NADH + H+ (R01513, EC 1.1.1.95). Catalysed by D-3-phosphoglycerate dehydrogenase / 2-oxoglutarate reductase: DFR88_09870.
* D-Glyceraldehyde 3-phosphate <=> 3-Phospho-D-glycerate. D-Glyceraldehyde 3-phosphate + NADP+ + H2O <=> 3-Phospho-D-glycerate + NADPH + H+ (R01058, EC 1.2.1.90). Catalysed by glyceraldehyde-3-phosphate dehydrogenase [NAD(P)+]: DFR88_11830.
* D-Glyceraldehyde 3-phosphate <=> 3-Phospho-D-glycerate. D-Glyceraldehyde 3-phosphate + NAD+ + H2O <=> 3-Phospho-D-glycerate + NADH + H+ (R10860, EC 1.2.1.90). Catalysed by glyceraldehyde-3-phosphate dehydrogenase [NAD(P)+]: DFR88_11830.
* D-Ribose 5-phosphate <=> 5-Phospho-alpha-D-ribose 1-diphosphate. ATP + D-Ribose 5-phosphate <=> AMP + 5-Phospho-alpha-D-ribose 1-diphosphate (R01049, EC 2.7.6.1). Catalysed by ribose-phosphate pyrophosphokinase: DFR88_09260.
* L-Serine <=> 5,10-Methylenetetrahydromethanopterin. L-Serine + 5,6,7,8-Tetrahydromethanopterin <=> 5,10-Methylenetetrahydromethanopterin + Glycine + H2O (R09099, EC 2.1.2.1). Catalysed by glycine hydroxymethyltransferase: DFR88_10020.
* 2-Phospho-D-glycerate <=> 3-Phospho-D-glycerate (R01518, EC 5.4.2.11, 5.4.2.12). Catalysed by 2,3-bisphosphoglycerate-dependent phosphoglycerate mutase: DFR88_02695; 2,3-bisphosphoglycerate-independent phosphoglycerate mutase: DFR88_07030.
* 2,5-Dihydroxybenzoate <=> Maleylpyruvate. 2,5-Dihydroxybenzoate + Oxygen <=> Maleylpyruvate (R02656, EC 1.13.11.4). Catalysed by gentisate 1,2-dioxygenase: DFR88_00305, DFR88_00350.
* 4-Hydroxybenzoate <=> Phenol. 4-Hydroxybenzoate <=> Phenol + CO2 (R01238, EC 4.1.1.61). Catalysed by flavin prenyltransferase: DFR88_07125.
* Formate <=> CO2. Formate + NAD+ <=> H+ + CO2 + NADH (R00519, EC 1.17.1.9). Catalysed by formate dehydrogenase major subunit: DFR88_11025, DFR88_11730.
* (2R,3S)-2,3-Dimethylmalate <=> Pyruvate. (2R,3S)-2,3-Dimethylmalate <=> Propanoate + Pyruvate (R01355, EC 4.1.3.32). Catalysed by 2,3-dimethylmalate lyase: DFR88_00255.
* L-Aspartate 4-semialdehyde <=> (2S,4S)-4-Hydroxy-2,3,4,5-tetrahydrodipicolinate. L-Aspartate 4-semialdehyde + Pyruvate <=> (2S,4S)-4-Hydroxy-2,3,4,5-tetrahydrodipicolinate + H2O (R10147, EC 4.3.3.7). Catalysed by 4-hydroxy-tetrahydrodipicolinate synthase: DFR88_07845.
* Urea <=> HCO3- + Ammonia. Urea + 2 H2O <=> HCO3- + 2 Ammonia (R13420, EC 3.5.1.5). Catalysed by urease subunit alpha: ureC (DFR88_02115); urease subunit gamma/beta: DFR88_02110.
* Ammonia <=> L-Glutamine. ATP + L-Glutamate + Ammonia <=> ADP + Orthophosphate + L-Glutamine (R00253, EC 6.3.1.2). Catalysed by glutamine synthetase: DFR88_03580, glnA (DFR88_10215).
* Acrylic acid <=> Propenoyl-CoA. Acetyl-CoA + Acrylic acid <=> Acetate + Propenoyl-CoA (R05509, EC 2.8.3.12). Catalysed by glutaconate CoA-transferase, subunit A: DFR88_10950; glutaconate CoA-transferase, subunit B: DFR88_10955.
* O-Succinyl-L-homoserine + Hydrogen sulfide <=> L-Homocysteine + Succinate (R01288, EC 2.5.1.48). Catalysed by cystathionine gamma-synthase: DFR88_03215.
* Hydrogen sulfide <=> Polysulfide. n Hydrogen sulfide + n Quinone <=> Polysulfide + n Hydroquinone (R10152, EC 1.8.5.4). Catalysed by sulfide:quinone oxidoreductase: DFR88_01325, DFR88_03800, DFR88_04845, DFR88_07865, DFR88_11705.
* Hydrogen sulfide <=> Sulfur. Hydrogen sulfide + NAD+ <=> Sulfur + NADH + H+ (R10419, EC 1.8.1.18). Catalysed by CoA-dependent NAD(P)H sulfur oxidoreductase: DFR88_07755.
* Hydrogen sulfide <=> Sulfur. Hydrogen sulfide + NADP+ <=> Sulfur + NADPH + H+ (R10438, EC 1.8.1.18). Catalysed by CoA-dependent NAD(P)H sulfur oxidoreductase: DFR88_07755.
* 3-Oxoadipate <=> 2-Maleylacetate. 3-Oxoadipate + NAD+ <=> 2-Maleylacetate + NADH + H+ (R02988, EC 1.3.1.32). Catalysed by maleylacetate reductase: DFR88_01210.
* 3-Oxoadipate <=> 2-Maleylacetate. 3-Oxoadipate + NADP+ <=> 2-Maleylacetate + NADPH + H+ (R02989, EC 1.3.1.32). Catalysed by maleylacetate reductase: DFR88_01210.
* Methanethiol <=> Hydrogen sulfide. Methanethiol + Oxygen + H2O <=> Hydrogen sulfide + Formaldehyde + Hydrogen peroxide (R01851, EC 1.8.3.4). Catalysed by methanethiol oxidase: DFR88_01680.
* Thiosulfate <=> Sulfite. Thiosulfate + Cyanide ion <=> Sulfite + Thiocyanate (R01931, EC 2.8.1.1). Catalysed by thiosulfate/3-mercaptopyruvate sulfurtransferase: DFR88_00455, DFR88_04830.
* Parapyruvate <=> Pyruvate. Parapyruvate <=> 2 Pyruvate (R00008, EC 4.1.3.17). Catalysed by 4-hydroxy-4-methyl-2-oxoglutarate aldolase: DFR88_01235.
* D-Glucose 1-phosphate <=> UDP-glucose. UTP + D-Glucose 1-phosphate <=> Diphosphate + UDP-glucose (R00289, EC 2.7.7.9). Catalysed by UTP--glucose-1-phosphate uridylyltransferase: DFR88_09150.
* UDP-glucose <=> UDP-glucuronate. UDP-glucose + H2O + 2 NAD+ <=> UDP-glucuronate + 2 NADH + 2 H+ (R00286, EC 1.1.1.22). Catalysed by UDPglucose 6-dehydrogenase: DFR88_09155.
* 4-Carboxy-4-hydroxy-2-oxoadipate <=> Pyruvate + Oxaloacetate. 4-Carboxy-4-hydroxy-2-oxoadipate <=> Oxaloacetate + Pyruvate (R00350, EC 4.1.3.17). Catalysed by 4-hydroxy-4-methyl-2-oxoglutarate aldolase: DFR88_01235.
* D-Fructose 1-phosphate <=> Glycerone phosphate. D-Fructose 1-phosphate <=> Glycerone phosphate + D-Glyceraldehyde (R02568, EC 4.1.2.13). Catalysed by fructose 1,6-bisphosphate aldolase/phosphatase: DFR88_06900; fructose-bisphosphate aldolase, class I: DFR88_05430.
* alpha-D-Glucose <=> beta-D-Glucose (R01602, EC 5.1.3.3). Catalysed by aldose 1-epimerase: DFR88_11020.
* Benzoyl phosphate <=> Benzoate. Benzoyl phosphate + H2O <=> Benzoate + Orthophosphate (R01421, EC 3.6.1.7). Catalysed by acylphosphatase: DFR88_09785.
* L-Homoserine <=> O-Phospho-L-homoserine. ATP + L-Homoserine <=> ADP + O-Phospho-L-homoserine (R01771, EC 2.7.1.39). Catalysed by homoserine kinase: DFR88_03220.
* O-Phospho-L-homoserine <=> L-Threonine. O-Phospho-L-homoserine + H2O <=> L-Threonine + Orthophosphate (R01466, EC 4.2.3.1). Catalysed by threonine synthase: DFR88_09750, DFR88_11315.
* L-Homoserine <=> L-Aspartate 4-semialdehyde. L-Homoserine + NAD+ <=> L-Aspartate 4-semialdehyde + NADH + H+ (R01773, EC 1.1.1.3). Catalysed by homoserine dehydrogenase: DFR88_08155.
* L-Homoserine <=> L-Aspartate 4-semialdehyde. L-Homoserine + NADP+ <=> L-Aspartate 4-semialdehyde + NADPH + H+ (R01775, EC 1.1.1.3). Catalysed by homoserine dehydrogenase: DFR88_08155.
* 4-Hydroxyphenylacetate <=> 3,4-Dihydroxyphenylacetate. 4-Hydroxyphenylacetate + Oxygen + NADH + H+ <=> 3,4-Dihydroxyphenylacetate + NAD+ + H2O (R02698, EC 1.14.14.9). Catalysed by 4-hydroxyphenylacetate 3-monooxygenase: DFR88_01535, DFR88_09340.
* N-Succinyl-LL-2,6-diaminoheptanedioate <=> LL-2,6-Diaminoheptanedioate. N-Succinyl-LL-2,6-diaminoheptanedioate + H2O <=> Succinate + LL-2,6-Diaminoheptanedioate (R02734, EC 3.5.1.18). Catalysed by succinyl-diaminopimelate desuccinylase: DFR88_09085.
* L-Fuculose 1-phosphate <=> (S)-Lactaldehyde + Glycerone phosphate. L-Fuculose 1-phosphate <=> Glycerone phosphate + (S)-Lactaldehyde (R02262, EC 4.1.2.17). Catalysed by L-fuculose-phosphate aldolase: DFR88_01905.
* (2E)-5-Methylhexa-2,4-dienoyl-CoA <=> 3-Hydroxy-5-methylhex-4-enoyl-CoA. (2E)-5-Methylhexa-2,4-dienoyl-CoA + H2O <=> 3-Hydroxy-5-methylhex-4-enoyl-CoA (R08093, EC 4.2.1.17). Catalysed by enoyl-CoA hydratase: DFR88_04685.
* 4-Hydroxyphenylglyoxylate <=> 4-Hydroxybenzaldehyde. 4-Hydroxyphenylglyoxylate <=> 4-Hydroxybenzaldehyde + CO2 (R02672, EC 4.1.1.7). Catalysed by benzoylformate decarboxylase: DFR88_00975.
* 2-Chloromaleylacetate <=> 2-Maleylacetate. 2-Chloromaleylacetate + NADH <=> 2-Maleylacetate + NAD+ + Cl- (R05355, EC 1.3.1.32). Catalysed by maleylacetate reductase: DFR88_01210.
* Protoanemonin <=> cis-Acetylacrylate. Protoanemonin + H2O <=> cis-Acetylacrylate (R05510, EC 3.1.1.45). Catalysed by carboxymethylenebutenolidase: DFR88_11905.
* 2-Bromomaleylacetate <=> 2-Maleylacetate. 2-Bromomaleylacetate + NADH + H+ <=> 2-Maleylacetate + NAD+ + Bromide (R07781, EC 1.3.1.32). Catalysed by maleylacetate reductase: DFR88_01210.
* cis-4-Carboxymethylenebut-2-en-4-olide <=> 2-Maleylacetate. cis-4-Carboxymethylenebut-2-en-4-olide + H2O <=> 2-Maleylacetate (R03893, EC 3.1.1.45). Catalysed by carboxymethylenebutenolidase: DFR88_11905.
* Chloroacetic acid <=> Glycolate. Chloroacetic acid + H2O <=> Glycolate + Hydrochloric acid (R05287, EC 3.8.1.2). Catalysed by 2-haloacid dehalogenase: DFR88_01080.
* Phenylpropanoate <=> cis-3-(Carboxy-ethyl)-3,5-cyclo-hexadiene-1,2-diol. Phenylpropanoate + Oxygen + NADH + H+ <=> cis-3-(Carboxy-ethyl)-3,5-cyclo-hexadiene-1,2-diol + NAD+ (R06782, EC 1.14.12.19). Catalysed by 3-phenylpropionate/trans-cinnamate dioxygenase ferredoxin reductase component: DFR88_04165.
* cis-2-Chloro-4-carboxymethylenebut-2-en-1,4-olide <=> 2-Chloromaleylacetate. cis-2-Chloro-4-carboxymethylenebut-2-en-1,4-olide + H2O <=> 2-Chloromaleylacetate (R05511, EC 3.1.1.45). Catalysed by carboxymethylenebutenolidase: DFR88_11905.
* trans-4-Carboxymethylenebut-2-en-4-olide <=> 2-Maleylacetate. trans-4-Carboxymethylenebut-2-en-4-olide + H2O <=> 2-Maleylacetate (R06838, EC 3.1.1.45). Catalysed by carboxymethylenebutenolidase: DFR88_11905.
* 2,5-Dichloro-carboxymethylenebut-2-en-4-olide <=> 2,5-Dichloro-4-oxohex-2-enedioate. 2,5-Dichloro-carboxymethylenebut-2-en-4-olide + H2O <=> 2,5-Dichloro-4-oxohex-2-enedioate (R06835, EC 3.1.1.45). Catalysed by carboxymethylenebutenolidase: DFR88_11905.
* 2,5-Dichloro-4-oxohex-2-enedioate <=> 2-Chloro-3-oxoadipate. 2,5-Dichloro-4-oxohex-2-enedioate + 2 NADH + 2 H+ <=> 2-Chloro-3-oxoadipate + Hydrochloric acid + 2 NAD+ (R06848, EC 1.3.1.32). Catalysed by maleylacetate reductase: DFR88_01210.
* alpha-Oxo-benzeneacetic acid <=> Benzaldehyde. alpha-Oxo-benzeneacetic acid <=> Benzaldehyde + CO2 (R01764, EC 4.1.1.7). Catalysed by benzoylformate decarboxylase: DFR88_00975.
* 2,4-Diamino-6-nitrotoluene <=> 2,4-Diamino-6-hydroxylaminotoluene (R08034, EC 1.12.99.6, 1.2.7.1). Catalysed by pyruvate ferredoxin oxidoreductase alpha subunit: DFR88_00510, DFR88_04060, DFR88_05070; pyruvate ferredoxin oxidoreductase beta subunit: DFR88_00515, DFR88_04055, DFR88_05065; pyruvate ferredoxin oxidoreductase delta subunit: DFR88_00505, DFR88_04065, DFR88_05075; pyruvate ferredoxin oxidoreductase gamma subunit: DFR88_04070, DFR88_05080; hydrogenase large subunit: DFR88_01825; hydrogenase small subunit: DFR88_01830; uptake hydrogenase small subunit: DFR88_01930; uptake hydrogenase large subunit: DFR88_01935.
* 5-Fluoromuconolactone <=> 2-Maleylacetate. 5-Fluoromuconolactone + H2O <=> 2-Maleylacetate + Hydrofluoric acid (R08120, EC 3.1.1.45). Catalysed by carboxymethylenebutenolidase: DFR88_11905.
* 4-Fluoromuconolactone <=> 2-Maleylacetate. 4-Fluoromuconolactone + H2O <=> 2-Maleylacetate + Hydrofluoric acid (R08121, EC 3.1.1.45). Catalysed by carboxymethylenebutenolidase: DFR88_11905.
* 2,3,5-Trichlorodienelactone <=> 2,3,5-Trichloromaleylacetate. 2,3,5-Trichlorodienelactone + H2O <=> 2,3,5-Trichloromaleylacetate (R09136, EC 3.1.1.45). Catalysed by carboxymethylenebutenolidase: DFR88_11905.
* 2,3,5-Trichloromaleylacetate <=> 2,4-Dichloro-3-oxoadipate. 2,3,5-Trichloromaleylacetate + 2 NADH + 2 H+ <=> 2,4-Dichloro-3-oxoadipate + 2 NAD+ + Hydrochloric acid (R09137, EC 1.3.1.32). Catalysed by maleylacetate reductase: DFR88_01210.
* 2,3,5-Trichloromaleylacetate <=> 2,4-Dichloro-3-oxoadipate. 2,3,5-Trichloromaleylacetate + 2 NADPH + 2 H+ <=> 2,4-Dichloro-3-oxoadipate + 2 NADP+ + Hydrochloric acid (R09138, EC 1.3.1.32). Catalysed by maleylacetate reductase: DFR88_01210.
* 3-Chloro-2-methyldienelactone <=> 3-Chloro-2-methylmaleylacetate. 3-Chloro-2-methyldienelactone + H2O <=> 3-Chloro-2-methylmaleylacetate (R09220, EC 3.1.1.45). Catalysed by carboxymethylenebutenolidase: DFR88_11905.
* 2-Chloro-5-methyl-cis-dienelactone <=> 2-Chloro-5-methylmaleylacetate. 2-Chloro-5-methyl-cis-dienelactone + H2O <=> 2-Chloro-5-methylmaleylacetate (R09222, EC 3.1.1.45). Catalysed by carboxymethylenebutenolidase: DFR88_11905.
* 2-Chloro-5-methylmaleylacetate <=> 5-Methylmaleylacetate. 2-Chloro-5-methylmaleylacetate + NADH + H+ <=> 5-Methylmaleylacetate + NAD+ + Hydrochloric acid (R09223, EC 1.3.1.32). Catalysed by maleylacetate reductase: DFR88_01210.
* 5-Methylmaleylacetate <=> 2-Methyl-3-oxoadipate. 5-Methylmaleylacetate + NADH + H+ <=> 2-Methyl-3-oxoadipate + NAD+ (R09224, EC 1.3.1.32). Catalysed by maleylacetate reductase: DFR88_01210.

This pathway is Microbial metabolism in diverse environments - Metallosphaera sedula Ron 12/II.
KEGG pathway mpru01120

Modules complete in this genome:
* Non-phosphorylative Entner-Doudoroff pathway, gluconate/galactonate => glycerate (M00309)
* Dicarboxylate-hydroxybutyrate cycle (M00374)
* Hydroxypropionate-hydroxybutylate cycle (M00375)
* Assimilatory nitrate reduction, nitrate => ammonia (M00531)
* Pentose phosphate pathway, archaea, fructose-6P => ribose-5P (M00580)
* CAM (Crassulacean acid metabolism), dark (M00168)
* Sulfur oxidation, tetrathionate intermediate (S4I) pathway, thiosulfate => sulfur + sulfate + thiosulfate (M00984)
* Methylcitrate cycle (M00982)
* Sulfur reduction, sulfur => sulfide (M00986)

Related pathways:
* Glycolysis / Gluconeogenesis; Citrate cycle (TCA cycle); Pentose phosphate pathway; Fructose and mannose metabolism; Purine metabolism; Glycine, serine and threonine metabolism; Lysine biosynthesis; Lysine degradation; Tyrosine metabolism; Phenylalanine metabolism; Chlorocyclohexane and chlorobenzene degradation; Benzoate degradation; Fluorobenzoate degradation; Inositol phosphate metabolism; Pyruvate metabolism; Toluene degradation; Aminobenzoate degradation; Glyoxylate and dicarboxylate metabolism; Nitrotoluene degradation; Methane metabolism; Carbon fixation by Calvin cycle; Other carbon fixation pathways; Vitamin B6 metabolism; Nicotinate and nicotinamide metabolism; Pinene, camphor and geraniol degradation; Nitrogen metabolism; Sulfur metabolism
